Protein assembly in Homo sapiens
Subsystem of ecModel_batch (SysBioChalmers/EnzymeConstrained_humanModels), a genome-scale metabolic model of Homo sapiens. It holds 6 reactions and 1 gene.

reaction | equation | compartment | EC | gene rule | PMID
HMR_5156 | 261 ATP + 3 glycyl-tRNA(gly) + 348 H2O + 3 L-alanyl-tRNA(ala) + L-arginyl-tRNA(arg) + L-asparaginyl-tRNA(asn) + 13 L-aspartyl-tRNA(asp) + L-cysteinyl-tRNA(cys) + 3 L-glutaminyl-tRNA(gln) + 9 L-glutamyl-tRNA(glu) + L-histidyl-tRNA(his) + 8 L-isoleucyl-tRNA(ile) + 10 L-leucyl-tRNA(leu) + 7 L-lysyl-tRNA(lys) + 5 L-methionyl-tRNA(met) + 3 L-phenylalanyl-tRNA(phe) + 5 L-prolyl-tRNA(pro) + 3 L-seryl-tRNA(ser) + L-threonyl-tRNA(thr) + 4 L-tyrosyl-tRNA(tyr) + 6 L-valyl-tRNA(val) → 261 ADP + mitoApo-[ACP] + 261 Pi + 3 tRNA(ala) + tRNA(arg) + tRNA(asn) + 13 tRNA(asp) + tRNA(cys) + 3 tRNA(gln) + 9 tRNA(glu) + 3 tRNA(gly) + tRNA(his) + 8 tRNA(ile) + 10 tRNA(leu) + 7 tRNA(lys) + 5 tRNA(met) + 3 tRNA(phe) + 5 tRNA(pro) + 3 tRNA(ser) + tRNA(thr) + 4 tRNA(tyr) + 6 tRNA(val) | cytosol | - | - | -
HMR_5169 | 855 ATP + 21 glycyl-tRNA(gly) + 1140 H2O + 21 L-alanyl-tRNA(ala) + 20 L-arginyl-tRNA(arg) + 11 L-asparaginyl-tRNA(asn) + 10 L-aspartyl-tRNA(asp) + 5 L-cysteinyl-tRNA(cys) + 17 L-glutaminyl-tRNA(gln) + 22 L-glutamyl-tRNA(glu) + 6 L-histidyl-tRNA(his) + 10 L-isoleucyl-tRNA(ile) + 31 L-leucyl-tRNA(leu) + 19 L-lysyl-tRNA(lys) + 12 L-methionyl-tRNA(met) + 6 L-phenylalanyl-tRNA(phe) + 12 L-prolyl-tRNA(pro) + 20 L-seryl-tRNA(ser) + 12 L-threonyl-tRNA(thr) + 5 L-tryptophanyl-tRNA(trp) + 4 L-tyrosyl-tRNA(tyr) + 21 L-valyl-tRNA(val) → 855 ADP + 855 Pi + STAR + 21 tRNA(ala) + 20 tRNA(arg) + 11 tRNA(asn) + 10 tRNA(asp) + 5 tRNA(cys) + 17 tRNA(gln) + 22 tRNA(glu) + 21 tRNA(gly) + 6 tRNA(his) + 10 tRNA(ile) + 31 tRNA(leu) + 19 tRNA(lys) + 12 tRNA(met) + 6 tRNA(phe) + 12 tRNA(pro) + 20 tRNA(ser) + 12 tRNA(thr) + 5 tRNA(trp) + 4 tRNA(tyr) + 21 tRNA(val) | cytosol | - | - | -
HMR_5170 | 579 ATP + 13 glycyl-tRNA(gly) + 772 H2O + 10 L-alanyl-tRNA(ala) + 4 L-arginyl-tRNA(arg) + 3 L-asparaginyl-tRNA(asn) + 9 L-aspartyl-tRNA(asp) + 8 L-cysteinyl-tRNA(cys) + 4 L-glutaminyl-tRNA(gln) + 11 L-glutamyl-tRNA(glu) + 3 L-histidyl-tRNA(his) + 12 L-isoleucyl-tRNA(ile) + 28 L-leucyl-tRNA(leu) + 11 L-lysyl-tRNA(lys) + 4 L-methionyl-tRNA(met) + 5 L-phenylalanyl-tRNA(phe) + 19 L-prolyl-tRNA(pro) + 20 L-seryl-tRNA(ser) + 10 L-threonyl-tRNA(thr) + 3 L-tryptophanyl-tRNA(trp) + 4 L-tyrosyl-tRNA(tyr) + 12 L-valyl-tRNA(val) → 579 ADP + GM2A + 579 Pi + 10 tRNA(ala) + 4 tRNA(arg) + 3 tRNA(asn) + 9 tRNA(asp) + 8 tRNA(cys) + 4 tRNA(gln) + 11 tRNA(glu) + 13 tRNA(gly) + 3 tRNA(his) + 12 tRNA(ile) + 28 tRNA(leu) + 11 tRNA(lys) + 4 tRNA(met) + 5 tRNA(phe) + 19 tRNA(pro) + 20 tRNA(ser) + 10 tRNA(thr) + 3 tRNA(trp) + 4 tRNA(tyr) + 12 tRNA(val) | cytosol | - | - | -
HMR_5171 | 975 ATP + 28 glycyl-tRNA(gly) + 1300 H2O + 38 L-alanyl-tRNA(ala) + 23 L-arginyl-tRNA(arg) + 5 L-asparaginyl-tRNA(asn) + 14 L-aspartyl-tRNA(asp) + 6 L-cysteinyl-tRNA(cys) + 7 L-glutaminyl-tRNA(gln) + 15 L-glutamyl-tRNA(glu) + 10 L-histidyl-tRNA(his) + 6 L-isoleucyl-tRNA(ile) + 37 L-leucyl-tRNA(leu) + 14 L-lysyl-tRNA(lys) + 14 L-methionyl-tRNA(met) + 10 L-phenylalanyl-tRNA(phe) + 26 L-prolyl-tRNA(pro) + 25 L-seryl-tRNA(ser) + 10 L-threonyl-tRNA(thr) + 3 L-tryptophanyl-tRNA(trp) + 14 L-tyrosyl-tRNA(tyr) + 20 L-valyl-tRNA(val) → 975 ADP + apocytochrome-C + 975 Pi + 38 tRNA(ala) + 23 tRNA(arg) + 5 tRNA(asn) + 14 tRNA(asp) + 6 tRNA(cys) + 7 tRNA(gln) + 15 tRNA(glu) + 28 tRNA(gly) + 10 tRNA(his) + 6 tRNA(ile) + 37 tRNA(leu) + 14 tRNA(lys) + 14 tRNA(met) + 10 tRNA(phe) + 26 tRNA(pro) + 25 tRNA(ser) + 10 tRNA(thr) + 3 tRNA(trp) + 14 tRNA(tyr) + 20 tRNA(val) | cytosol | - | - | -
(No1) | 801 ATP [cytosol] + 11 glycyl-tRNA(gly) [cytosol] + 1068 H2O [cytosol] + 23 L-alanyl-tRNA(ala) [cytosol] + 17 L-arginyl-tRNA(arg) [cytosol] + 5 L-asparaginyl-tRNA(asn) [cytosol] + 16 L-aspartyl-tRNA(asp) [cytosol] + 19 L-glutaminyl-tRNA(gln) [cytosol] + 30 L-glutamyl-tRNA(glu) [cytosol] + 6 L-histidyl-tRNA(his) [cytosol] + 41 L-leucyl-tRNA(leu) [cytosol] + 22 L-lysyl-tRNA(lys) [cytosol] + 4 L-methionyl-tRNA(met) [cytosol] + 8 L-phenylalanyl-tRNA(phe) [cytosol] + 10 L-prolyl-tRNA(pro) [cytosol] + 16 L-seryl-tRNA(ser) [cytosol] + 12 L-threonyl-tRNA(thr) [cytosol] + 5 L-tryptophanyl-tRNA(trp) [cytosol] + 7 L-tyrosyl-tRNA(tyr) [cytosol] + 15 L-valyl-tRNA(val) [cytosol] + 0.049603 prot_P13497 [extracellular] → 801 ADP [cytosol] + apoA1 [cytosol] + 801 Pi [cytosol] + 23 tRNA(ala) [cytosol] + 17 tRNA(arg) [cytosol] + 5 tRNA(asn) [cytosol] + 16 tRNA(asp) [cytosol] + 19 tRNA(gln) [cytosol] + 30 tRNA(glu) [cytosol] + 11 tRNA(gly) [cytosol] + 6 tRNA(his) [cytosol] + 41 tRNA(leu) [cytosol] + 22 tRNA(lys) [cytosol] + 4 tRNA(met) [cytosol] + 8 tRNA(phe) [cytosol] + 10 tRNA(pro) [cytosol] + 16 tRNA(ser) [cytosol] + 12 tRNA(thr) [cytosol] + 5 tRNA(trp) [cytosol] + 7 tRNA(tyr) [cytosol] + 15 tRNA(val) [cytosol] | several | - | BMP1 | -
Boundary reactions, cytosol, closed by default: [protein].